# Cardiolipin Biosynthesis CL(i-12:0/i-20:0/i-19:0/a-15:0) (SMP0053882, PW054790)

Organism: Homo sapiens
Category: Disease

## Summary
Cardiolipin (CL) is an important component of the inner mitochondrial membrane where it constitutes about 20% of the total lipid composition. It is essential for the optimal function of numerous enzymes that are involved in mitochondrial energy metabolism. (Wikipedia) Cardiolipin biosynthesis occurs mainly in the mitochondria, but there also exists an alternative synthesis route for CDP-diacylglycerol that takes place in the endoplasmic reticulum. This second route may supplement this pathway. All membrane-localized enzymes are coloured dark green in the image. First, dihydroxyacetone phosphate (or glycerone phosphate) from glycolysis is used by the cytosolic enzyme glycerol-3-phosphate dehydrogenase [NAD(+)] to synthesize sn-glycerol 3-phosphate. Second, the mitochondrial outer membrane enzyme glycerol-3-phosphate acyltransferase esterifies an acyl-group to the sn-1 position of sn-glycerol 3-phosphate to form 1-acyl-sn-glycerol 3-phosphate (lysophosphatidic acid or LPA). Third, the enzyme 1-acyl-sn-glycerol-3-phosphate acyltransferase converts LPA into phosphatidic acid (PA or 1,2-diacyl-sn-glycerol 3-phosphate) by esterifying an acyl-group to the sn-2 position of the glycerol backbone. PA is then transferred to the inner mitochondrial membrane to continue cardiolipin synthesis. Fourth, magnesium-dependent phosphatidate cytidylyltransferase catalyzes the conversion of PA into CDP-diacylglycerol. Fifth, CDP-diacylglycerol--glycerol-3-phosphate 3-phosphatidyltransferase synthesizes phosphatidylglycerophosphate (PGP). Sixth, phosphatidylglycerophosphatase and protein-tyrosine phosphatase dephosphorylates PGP to form phosphatidylglycerol (PG). Last, cardiolipin synthase catalyzes the synthesis of cardiolipin by transferring a phosphatidyl group from a second CDP-diacylglycerol to PG. It requires a divalent metal cation cofactor. Newly synthesized cardiolipins undergo remodeling, a process carried out by the enzyme tafazzin. A mutated tafazzin gene disrupts this post-synthetic remodeling and causes Barth syndrome (BTHS), an X-linked human disease (PMID: 16973164). BTHS patients seem to lack acyl specificity and consequently, many potential cardiolipin species can exist (PMID: 16226238).

## Reactions
1. NADH + Dihydroxyacetone phosphate + Hydrogen Ion => NAD + Glycerol 3-phosphate; catalyst: Glycerol-3-phosphate dehydrogenase [NAD(+)], cytoplasmic (GPD1)
2. Isododecanoyl-CoA + Glycerol 3-phosphate => Coenzyme A + LPA(i-12:0/0:0); catalyst: Glycerol-3-phosphate acyltransferase 1, mitochondrial (GPAM)
3. LPA(i-12:0/0:0) + Isoeicosanoyl-CoA => Coenzyme A + PA(i-12:0/i-20:0); catalyst: 1-acyl-sn-glycerol-3-phosphate acyltransferase epsilon (AGPAT5)
4. Cytidine triphosphate + PA(i-12:0/i-20:0) => CDP-DG(i-12:0/i-20:0) + Pyrophosphate; catalyst: Phosphatidate cytidylyltransferase 2 (CDS2); EC 2.7.7.41
5. CDP-DG(i-12:0/i-20:0) + Glycerol 3-phosphate => Cytidine monophosphate + PGP(i-12:0/i-20:0); catalyst: CDP-diacylglycerol--glycerol-3-phosphate 3-phosphatidyltransferase, mitochondrial (PGS1); EC 2.7.8.5
6. Water + PGP(i-12:0/i-20:0) => Phosphate + PG(i-12:0/i-20:0); catalyst: Phosphatidylglycerophosphatase and protein-tyrosine phosphatase 1 (PTPMT1)
7. CDP-DG(i-19:0/a-15:0) + PG(i-12:0/i-20:0) => Cytidine monophosphate + CL(i-12:0/i-20:0/i-19:0/a-15:0); catalyst: Cardiolipin synthase (CRLS1)

## Linked pathways
Glycolysis via Dihydroxyacetone phosphate

## Proteins
Phosphatidate cytidylyltransferase 2 (CDS2, O95674); Cardiolipin synthase (CRLS1, Q9UJA2); CDP-diacylglycerol--glycerol-3-phosphate 3-phosphatidyltransferase, mitochondrial (PGS1, Q32NB8); Glycerol-3-phosphate acyltransferase 1, mitochondrial (GPAM, Q9HCL2); Glycerol-3-phosphate dehydrogenase [NAD(+)], cytoplasmic (GPD1, P21695); Phosphatidylglycerophosphatase and protein-tyrosine phosphatase 1 (PTPMT1, Q8WUK0); 1-acyl-sn-glycerol-3-phosphate acyltransferase epsilon (AGPAT5, Q9NUQ2)

## Metabolites
CDP-DG(i-12:0/i-20:0); CDP-DG(i-19:0/a-15:0); CL(i-12:0/i-20:0/i-19:0/a-15:0); Coenzyme A; Cytidine monophosphate; Cytidine triphosphate; Dihydroxyacetone phosphate; Glycerol 3-phosphate; Hydrogen Ion; Isododecanoyl-CoA; Isoeicosanoyl-CoA; LPA(i-12:0/0:0); NAD; NADH; PA(i-12:0/i-20:0); PG(i-12:0/i-20:0); PGP(i-12:0/i-20:0); Phosphate; Pyrophosphate; Water

## References
PMID 16678169, PMID 21173190, PMID 22409430, PMID 18238778, PMID 16460752, PMID 24549054, PMID 7772607, PMID 14702039, PMID 17974005